28080.85 (emmamglass/PATHGENN): Tryptophan metabolism
Organism: Campylobacter upsaliensis
3 reactions and 6 genes.
The model file names no subsystems; reactions are grouped by the subsystem or pathway that their identifiers have in BiGG, VMH, KEGG or MetaCyc, so a group may be only a fragment of its pathway.
Identifiers like fpf:DCC35_10675 are KEGG genes, often of other species, which seem to stand in for this genome's matching genes.

reaction | equation | compartment | EC | gene rule | PMID
Indole Acetamide Hydrolase | Indole-3-acetamide + H2O -> Indoleacetate + NH3 | cytosol | 3.5.1.4 | fpf:DCC35_10675 or plv:ERIC2_c33280 or lagg:B0E33_10030 or vei:Veis_0353 | -
3-Indoleacetonitrile aminohydrolase | 3-Indoleacetonitrile + 2 H2O <-> NH3 + Indoleacetate | cytosol | 3.5.5.1 | cux:CUP3940_0438 | -
2-Aminomuconate Aminohydrolase | o-Aminomuconate + H2O -> NH3 + 4-Oxalocrotonate | cytosol | 3.5.99.5 | pig:EGT29_21575 | -

Genes: fpf:DCC35_10675, plv:ERIC2_c33280, lagg:B0E33_10030, vei:Veis_0353, cux:CUP3940_0438, pig:EGT29_21575